699186.6 (emmamglass/PATHGENN): Chlorocyclohexane and chlorobenzene degradation
Organism: Enterococcus faecalis R712
13 reactions and 9 genes.
The model file names no subsystems; reactions are grouped by the subsystem or pathway that their identifiers have in BiGG, VMH, KEGG or MetaCyc, so a group may be only a fragment of its pathway.
Identifiers like sch:Sphch_4024 are KEGG genes, often of other species, which seem to stand in for this genome's matching genes.

1. 26DICHDIOX-RXN, EC 1.13.11.-
   O2 + 2,6-Dichlorohydroquinone + H2O <=> Cl- + 2-Chloromaleylacetate + 2 H+  (cytosol)
   Genes: sch:Sphch_4024 or sjp:SJA_C2-04850 or pig:EGT29_02090

2. Chloroacetic acid halidohydrolase, EC 3.8.1.2, 3.8.1.3
   H2O + Chloroacetic acid <=> H+ + Cl- + Glycolate  (cytosol)
   Genes: efd:EFD32_0633

3. rxn03691, EC 5.5.1.1
   3-Chloro-cis,cis-muconate + H+ <=> Protoanemonin + CO2 + Cl-  (cytosol)
   Genes: psuu:Psuf_018500

4. LINB2-RXN, EC 3.8.1.5
   2,4,5-Trichloro-2,5-cyclohexadiene-1-ol + H2O <=> 2,5-Dichloro-2,5-cyclohexadiene-1,4-diol + H+ + Cl-  (cytosol)
   Genes: dia:Dtpsy_1592

5. 1,3,4,6-Tetrachloro-1,4-cyclohexadiene chlorohydrolase, EC 3.8.1.5
   1,3,4,6-Tetrachloro-1,4-cyclohexadiene + H2O <=> H+ + Cl- + 2,4,5-Trichloro-2,5-cyclohexadiene-1-ol  (cytosol)
   Genes: dia:Dtpsy_1592

6. beta-hexachlorocyclohexane halidohydrolase, EC 3.8.1.5
   beta-BHC + H2O <=> beta-2,3,4,5,6-Pentachlorocyclohexanol + H+ + Cl-  (cytosol)
   Genes: dia:Dtpsy_1592

7. beta-2,3,4,5,6-Pentachlorocyclohexanol halidohydrolase, EC 3.8.1.5
   H2O + beta-2,3,4,5,6-Pentachlorocyclohexanol <=> beta-2,3,5,6-Tetrachloro-1,4-cyclohexanediol + H+ + Cl-  (cytosol)
   Genes: dia:Dtpsy_1592

8. Protoanemonin lactonohydrolase, EC 3.1.1.45
   H2O + Protoanemonin <=> cis-Acetylacrylate + H+  (cytosol)
   Genes: llu:AKJ09_01258

9. rxn03706, EC 1.13.11.2
   4-Chlorocatechol + O2 => 5-Chloro-2-hydroxymuconic semialdehyde + H+  (cytosol)
   Genes: efq:DR75_1299 or efi:OG1RF_10387

10. 4-carboxymethylenebut-2-en-4-olide lactonohydrolase, EC 3.1.1.45
   trans-4-Carboxymethylenebut-2-en-4-olide + H2O <=> Maleylacetate + H+  (cytosol)
   Genes: llu:AKJ09_01258

11. 4-Carboxymethylenebut-2-en-4-olide lactonohydrolase, EC 3.1.1.45
   4-Carboxymethylenebut-2-en-4-olide + H2O <=> H+ + Maleylacetate  (cytosol)
   Genes: llu:AKJ09_01258

12. 4-carboxymethylenebut-2-en-4-olide lactonohydrolase, EC 3.1.1.45
   2,5-Dichloro-carboxymethylenebut-2-en-4-olide + H2O => 2,5-Dichloro-4-oxohex-2-enedioate + H+  (cytosol)
   Genes: llu:AKJ09_01258

13. 2,3,5-trichlorodienelactone lactonohydrolase, EC 3.1.1.45
   2,3,5-Trichlorodienelactone + H2O => 2,3,5-Trichloromaleylacetate + H+  (cytosol)
   Genes: llu:AKJ09_01258

Genes: sch:Sphch_4024, sjp:SJA_C2-04850, pig:EGT29_02090, efq:DR75_1299, efi:OG1RF_10387, efd:EFD32_0633, psuu:Psuf_018500, llu:AKJ09_01258, dia:Dtpsy_1592